# De Novo Triacylglycerol Biosynthesis TG(16:0/24:0/22:2(13Z,16Z)) (SMP0168172)

Organism: Rattus norvegicus
Category: Metabolite Pathway / Metabolic
Propagated by homology from SMP0017755

## Description
A triglyceride (TG, triacylglycerol, TAG, or triacylglyceride) is an ester derived from glycerol and three fatty acids. Triglycerides are the main constituents of body fat in humans and other animals, as well as vegetable fat. They are also present in the blood to enable the bidirectional transference of adipose fat and blood glucose from the liver, and are a major component of human skin oils. (Wikipedia) De novo biosynthesis of triglycerides is also known as the phosphatidic acid pathway, and it is mainly associated with the liver and adipose tissue. All membrane-localized enzymes are coloured dark green in the image. First, dihydroxyacetone phosphate (or glycerone phosphate) from glycolysis is used by the cytosolic enzyme glycerol-3-phosphate dehydrogenase [NAD(+)] to synthesize sn-glycerol 3-phosphate. Second, the mitochondrial outer membrane enzyme glycerol-3-phosphate acyltransferase esterifies an acyl-group to the sn-1 position of sn-glycerol 3-phosphate to form 1-acyl-sn-glycerol 3-phosphate (lysophosphatidic acid or LPA). The next three steps are localized to the endoplasmic reticulum membrane. The enzyme 1-acyl-sn-glycerol-3-phosphate acyltransferase converts LPA into phosphatidic acid (1,2-diacyl-sn-glycerol 3-phosphate) by esterifying an acyl-group to the sn-2 position of the glycerol backbone. Next, magnesium-dependent phosphatidate phosphatase catalyzes the conversion of phosphatidic acid into diacylglycerol. Last, the enzyme diacylglycerol O-acyltransferase synthesizes triacylglycerol from diacylglycerol and a fatty acyl-CoA.

## Reactions among these elements
1. Dihydroxyacetone phosphate + NADH => Glycerol 3-phosphate + NAD; catalyst: Glycerol-3-phosphate dehydrogenase [NAD(+)], cytoplasmic
2. LysoPA(16:0/0:0) + Tetracosanoyl-CoA   => Coenzyme A + PA(16:0/24:0); catalyst: 1-Acyl-sn-glycerol-3-phosphate acyltransferase
3. PA(16:0/24:0) + Water => DG(16:0/24:0/0:0) + Phosphate; catalyst: Phosphatidate phosphatase
4. DG(16:0/24:0/0:0) + Docosadienoyl-CoA => TG(16:0/24:0/22:2(13Z,16Z)) + Coenzyme A; catalyst: Diacylglycerol O-acyltransferase

## Proteins
Glycerol-3-phosphate dehydrogenase [NAD(+)], cytoplasmic (Gpd1, Q5I0F4)

## Metabolites
Coenzyme A; DG(16:0/24:0/0:0); Dihydroxyacetone phosphate; Docosadienoyl-CoA; Glycerol 3-phosphate; Hydrogen Ion; LysoPA(16:0/0:0); NAD; NADH; PA(16:0/24:0); Phosphate; Tetracosanoyl-CoA  ; TG(16:0/24:0/22:2(13Z,16Z)); Water

## References
PMID 15057822, PMID 22673903